Cardiolipin Biosynthesis CL(i-12:0/i-18:0/i-24:0/a-13:0)[rac] (PW551148)

Organism: Mus musculus
Category: Metabolic
Propagated by homology from PW481335

Description
Cardiolipin (CL) is an important component of the inner mitochondrial membrane where it constitutes about 20% of the total lipid composition. It is essential for the optimal function of numerous enzymes that are involved in mitochondrial energy metabolism (Wikipedia). Cardiolipin biosynthesis occurs mainly in the mitochondria, but there also exists an alternative synthesis route for CDP-diacylglycerol that takes place in the endoplasmic reticulum. This second route may supplement this pathway. All membrane-localized enzymes are coloured dark green in the image. First, dihydroxyacetone phosphate (or glycerone phosphate) from glycolysis is used by the cytosolic enzyme glycerol-3-phosphate dehydrogenase [NAD(+)] to synthesize sn-glycerol 3-phosphate. Second, the mitochondrial outer membrane enzyme glycerol-3-phosphate acyltransferase esterifies an acyl-group to the sn-1 position of sn-glycerol 3-phosphate to form 1-acyl-sn-glycerol 3-phosphate (lysophosphatidic acid or LPA). Third, the enzyme 1-acyl-sn-glycerol-3-phosphate acyltransferase converts LPA into phosphatidic acid (PA or 1,2-diacyl-sn-glycerol 3-phosphate) by esterifying an acyl-group to the sn-2 position of the glycerol backbone. PA is then transferred to the inner mitochondrial membrane to continue cardiolipin synthesis. Fourth, magnesium-dependent phosphatidate cytidylyltransferase catalyzes the conversion of PA into CDP-diacylglycerol. Fifth, CDP-diacylglycerol--glycerol-3-phosphate 3-phosphatidyltransferase synthesizes phosphatidylglycerophosphate (PGP). Sixth, phosphatidylglycerophosphatase and protein-tyrosine phosphatase dephosphorylates PGP to form phosphatidylglycerol (PG). Last, cardiolipin synthase catalyzes the synthesis of cardiolipin by transferring a phosphatidyl group from a second CDP-diacylglycerol to PG. It requires a divalent metal cation cofactor.

Reactions among these elements
1. Dihydroxyacetone phosphate + NADH => Glycerol 3-phosphate + NAD; catalysed by Glycerol-3-phosphate dehydrogenase [NAD(+)], cytoplasmic (Gpd1)
2. Isododecanoyl-CoA + Glycerol 3-phosphate => Coenzyme A + LysoPA(i-12:0/0:0); catalysed by Glycerol-3-phosphate acyltransferase
3. LysoPA(i-12:0/0:0) + Isooctadecanoyl-CoA => PA(i-12:0/i-18:0) + Coenzyme A; catalysed by 1-Acyl-sn-glycerol-3-phosphate acyltransferase epsilon
4. Cytidine triphosphate + PA(i-12:0/i-18:0) => Pyrophosphate + CDP-DG(i-12:0/i-18:0); catalysed by Phosphatidate cytidylyltransferase 2
5. CDP-DG(i-12:0/i-18:0) + Glycerol 3-phosphate => PGP(i-12:0/i-18:0) + Cytidine monophosphate; catalysed by CDP-diacylglycerol--glycerol-3-phosphate 3-phosphatidyltransferase, mitochondrial

Proteins
Glycerol-3-phosphate dehydrogenase [NAD(+)], cytoplasmic (Gpd1, P13707); Glycerol-3-phosphate dehydrogenase [NAD(+)], cytoplasmic (Gpd1, Q5DTS5); 1-Acyl-sn-glycerol-3-phosphate acyltransferase epsilon (Agpat5, Q9D1E8); 1-acyl-sn-glycerol-3-phosphate acyltransferase epsilon (Agpat5, Q8CGN6); Phosphatidate cytidylyltransferase 2 (Cds2, Q99L43); Phosphatidate cytidylyltransferase 2 (Cds2, Q6NSU1); CDP-diacylglycerol--glycerol-3-phosphate 3-phosphatidyltransferase, mitochondrial (Pgs1, Q8BHF7); CDP-diacylglycerol--glycerol-3-phosphate 3-phosphatidyltransferase, mitochondrial (Pgs1, Q8R4R7); Phosphatidylglycerophosphatase and protein-tyrosine phosphatase 1 (Ptpmt1, Q66GT5); Phosphatidylglycerophosphatase and protein-tyrosine phosphatase 1 (Ptpmt1, Q9D622); Glycerol-3-phosphate acyltransferase; Cardiolipin synthase

Genes in the diagram
Gpam, Crls1

Metabolites
CDP-DG(i-12:0/i-18:0); CDP-DG(i-24:0/a-13:0); Coenzyme A; Cytidine monophosphate; Cytidine triphosphate; Dihydroxyacetone phosphate; Glycerol 3-phosphate; Hydrogen Ion; Isododecanoyl-CoA; Isooctadecanoyl-CoA; LysoPA(i-12:0/0:0); NAD; NADH; PA(i-12:0/i-18:0); PG(16:0/16:0); PGP(i-12:0/i-18:0); Phosphate; Pyrophosphate; Water